AGORA2 Escherichia coli 96 0932: Glycerophospholipid metabolism (part 2 of 2)
Organism: Escherichia coli 96 0932
209 reactions and 78 genes.

reaction | equation | compartment | EC | gene rule | PMID
isotetradecanoyl-1-acylglycerol-3-phosphate O-acyltransferase | 1-isotetradecanoyl-sn-glycerol 3-phosphate (12-methyl-tridecanoyl, iso-C14) + fa1coa,Iso-C14:0 CoA Isotetradecanoyl-CoA -> Coenzyme A + proton + 1,2-diisotetradecanoyl-sn-glycerol 3-phosphate (12-methyl-tridecanoyl, iso-C14) | cytosol | 2.3.1.51 | WP_001412666.1 or EC960932_RS06460 or WP_000965712.1 | -
isotetradecanoyl-phosphatidate cytidylyltransferase | CTP + proton + 1,2-diisotetradecanoyl-sn-glycerol 3-phosphate (12-methyl-tridecanoyl, iso-C14) -> CDP-1,2-diisotetradecanoylglycerol (12-methyl-tridecanoyl, iso-C14) + Diphosphate | cytosol | 2.7.7.41 | WP_000890958.1 or EC960932_RS22585 or WP_000922446.1 or EC960932_RS15235 | -
isotetradecanoyl-CDPdiacylglycerolsn-glycerol-3-phosphate 3-phosphatidyltransferase | CDP-1,2-diisotetradecanoylglycerol (12-methyl-tridecanoyl, iso-C14) + Glycerol 3-phosphate -> CMP + proton + Phosphatidylglycerophosphate (12-methyltridecanoyl, iso-C14) | cytosol | 2.7.8.5 | EC960932_RS12495 or WP_001160187.1 or EC960932_RS15240 | -
isotetradecanoyl-Phosphatidylglycerophosphate phosphohydrolase | Water + Phosphatidylglycerophosphate (12-methyltridecanoyl, iso-C14) -> Phosphatidylglycerol (12-methyltridecanoyl, iso-C14) + hydrogenphosphate | cytosol | 3.1.3.27 | (WP_000154043.1 or EC960932_RS21010) or (EC960932_RS15680 or WP_001256542.1) | -
isotetradecanoyl-CDPdiacylglycerol-serine O-phosphatidyltransferase | CDP-1,2-diisotetradecanoylglycerol (12-methyl-tridecanoyl, iso-C14) + L-serine -> CMP + proton + Phosphatidylserine (12-methyl-tridecanoyl, iso-C14) | cytosol | 2.7.8.8 | EC960932_RS08535 | -
isotetradecanoyl-phosphatidylserine decarboxylase | proton + Phosphatidylserine (12-methyl-tridecanoyl, iso-C14) -> Carbon dioxide + Phosphatidylethanolamine (12-methyl-tridecanoyl, iso-C14) | cytosol | 4.1.1.65 | EC960932_RS00595 | -
isopentadecanoyl-glycerol-3-phosphate O-acyltransferase | Glycerol 3-phosphate + proton + fa3coa,Iso-C15:0 CoA Isopentadecanoyl-CoA -> 1-isopentadecanoyl-sn-glycerol 3-phosphate (13-methyl-tetradecanoyl, iso-C15) + Coenzyme A | cytosol | 2.3.1.15 | (WP_001272796.1 or EC960932_RS01260) or (EC960932_RS17370 and EC960932_RS06265) | -
isopentadecanoyl-1-acylglycerol-3-phosphate O-acyltransferase | 1-isopentadecanoyl-sn-glycerol 3-phosphate (13-methyl-tetradecanoyl, iso-C15) + fa3coa,Iso-C15:0 CoA Isopentadecanoyl-CoA -> Coenzyme A + proton + 1,2-diisopentadecanoyl-sn-glycerol 3-phosphate (13-methyl-tetradecanoyl, iso-C15) | cytosol | 2.3.1.51 | WP_001412666.1 or EC960932_RS06460 or WP_000965712.1 | -
isopentadecanoyl-phosphatidate cytidylyltransferase | CTP + proton + 1,2-diisopentadecanoyl-sn-glycerol 3-phosphate (13-methyl-tetradecanoyl, iso-C15) -> CDP-1,2-diisopentadecanoylglycerol (13-methyl-tetradecanoyl, iso-C15) + Diphosphate | cytosol | 2.7.7.41 | WP_000890958.1 or WP_000922446.1 or EC960932_RS22585 or EC960932_RS15235 | -
isopentadecanoyl-CDPdiacylglycerolsn-glycerol-3-phosphate 3-phosphatidyltransferase | CDP-1,2-diisopentadecanoylglycerol (13-methyl-tetradecanoyl, iso-C15) + Glycerol 3-phosphate -> CMP + proton + Phosphatidylglycerophosphate (13-methyltetradecanoyl, iso-C15) | cytosol | 2.7.8.5 | EC960932_RS12495 or WP_001160187.1 or EC960932_RS15240 | -
isopentadecanoyl-Phosphatidylglycerophosphate phosphohydrolase | Water + Phosphatidylglycerophosphate (13-methyltetradecanoyl, iso-C15) -> Phosphatidylglycerol (13-methyltetradecanoyl, iso-C15) + hydrogenphosphate | cytosol | 3.1.3.27 | (EC960932_RS21010 or WP_000154043.1) or (WP_001256542.1 or EC960932_RS15680) | -
isopentadecanoyl-CDPdiacylglycerol-serine O-phosphatidyltransferase | CDP-1,2-diisopentadecanoylglycerol (13-methyl-tetradecanoyl, iso-C15) + L-serine -> CMP + proton + Phosphatidylserine (13-methyl-tetradecanoyl, iso-C15) | cytosol | 2.7.8.8 | EC960932_RS08535 | -
isopentadecanoyl-phosphatidylserine decarboxylase | proton + Phosphatidylserine (13-methyl-tetradecanoyl, iso-C15) -> Carbon dioxide + Phosphatidylethanolamine (13-methyl-tetradecanoyl, iso-C15) | cytosol | 4.1.1.65 | EC960932_RS00595 | -
isohexadecanoyl-glycerol-3-phosphate O-acyltransferase | Glycerol 3-phosphate + proton + fa6coa,Iso-C16:0 CoA Isohexadecanoyl-CoA -> 1-isohexadecanoyl-sn-glycerol 3-phosphate (14-methyl-pentadecanoyl, iso-C16) + Coenzyme A | cytosol | 2.3.1.15 | (EC960932_RS01260 or WP_001272796.1) or (EC960932_RS06265 and EC960932_RS17370) | -
isohexadecanoyl-1-acylglycerol-3-phosphate O-acyltransferase | 1-isohexadecanoyl-sn-glycerol 3-phosphate (14-methyl-pentadecanoyl, iso-C16) + fa6coa,Iso-C16:0 CoA Isohexadecanoyl-CoA -> Coenzyme A + proton + 1,2-diisohexadecanoyl-sn-glycerol 3-phosphate (14-methyl-pentadecanoyl, iso-C16) | cytosol | 2.3.1.51 | WP_001412666.1 or EC960932_RS06460 or WP_000965712.1 | -
isohexadecanoyl-phosphatidate cytidylyltransferase | CTP + proton + 1,2-diisohexadecanoyl-sn-glycerol 3-phosphate (14-methyl-pentadecanoyl, iso-C16) -> CDP-1,2-diisohexadecanoylglycerol (14-methyl-pentadecanoyl, iso-C16) + Diphosphate | cytosol | 2.7.7.41 | EC960932_RS15235 or WP_000890958.1 or EC960932_RS22585 or WP_000922446.1 | -
isohexadecanoyl-CDPdiacylglycerolsn-glycerol-3-phosphate 3-phosphatidyltransferase | CDP-1,2-diisohexadecanoylglycerol (14-methyl-pentadecanoyl, iso-C16) + Glycerol 3-phosphate -> CMP + proton + Phosphatidylglycerophosphate (14-methylpentadecanoyl, iso-C16) | cytosol | 2.7.8.5 | EC960932_RS12495 or EC960932_RS15240 or WP_001160187.1 | -
isohexadecanoyl-Phosphatidylglycerophosphate phosphohydrolase | Water + Phosphatidylglycerophosphate (14-methylpentadecanoyl, iso-C16) -> Phosphatidylglycerol (14-methylpentadecanoyl, iso-C16) + hydrogenphosphate | cytosol | 3.1.3.27 | (WP_000154043.1 or EC960932_RS21010) or (WP_001256542.1 or EC960932_RS15680) | -
isohexadecanoyl-CDPdiacylglycerol-serine O-phosphatidyltransferase | CDP-1,2-diisohexadecanoylglycerol (14-methyl-pentadecanoyl, iso-C16) + L-serine -> CMP + proton + Phosphatidylserine (14-methyl-pentadecanoyl, iso-C16) | cytosol | 2.7.8.8 | EC960932_RS08535 | -
isohexadecanoyl-phosphatidylserine decarboxylase | proton + Phosphatidylserine (14-methyl-pentadecanoyl, iso-C16) -> Carbon dioxide + Phosphatidylethanolamine (14-methyl-pentadecanoyl, iso-C16) | cytosol | 4.1.1.65 | EC960932_RS00595 | -
isoheptadecanoyl-glycerol-3-phosphate O-acyltransferase | Glycerol 3-phosphate + fa11coa, Iso-C17:0 CoA Isoheptadecanoyl-CoA -> 1-isoheptadecanoyl-sn-glycerol 3-phosphate (15-methyl-hexadecanoyl, iso-C17) + Coenzyme A | cytosol | 2.3.1.15 | (WP_001272796.1 or EC960932_RS01260) or (EC960932_RS17370 and EC960932_RS06265) | -
isoheptadecanoyl-1-acylglycerol-3-phosphate O-acyltransferase | 1-isoheptadecanoyl-sn-glycerol 3-phosphate (15-methyl-hexadecanoyl, iso-C17) + fa11coa, Iso-C17:0 CoA Isoheptadecanoyl-CoA -> Coenzyme A + 1,2-diisoheptadecanoyl-sn-glycerol 3-phosphate (15-methyl-hexadecanoyl, iso-C17) | cytosol | 2.3.1.51 | WP_001412666.1 or EC960932_RS06460 or WP_000965712.1 | -
isoheptadecanoyl-phosphatidate cytidylyltransferase | CTP + proton + 1,2-diisoheptadecanoyl-sn-glycerol 3-phosphate (15-methyl-hexadecanoyl, iso-C17) -> CDP-1,2-diisoheptadecanoylglycerol (15-methyl-hexadecanoyl, iso-C17) + Diphosphate | cytosol | 2.7.7.41 | EC960932_RS15235 or EC960932_RS22585 or WP_000922446.1 or WP_000890958.1 | -
isoheptadecanoyl-CDPdiacylglycerolsn-glycerol-3-phosphate 3-phosphatidyltransferase | CDP-1,2-diisoheptadecanoylglycerol (15-methyl-hexadecanoyl, iso-C17) + Glycerol 3-phosphate -> CMP + proton + Phosphatidylglycerophosphate (15-methyl-hexadecanoyl, iso-C17) | cytosol | 2.7.8.5 | EC960932_RS12495 or EC960932_RS15240 or WP_001160187.1 | -
isoheptadecanoyl-Phosphatidylglycerophosphate phosphohydrolase | Water + Phosphatidylglycerophosphate (15-methyl-hexadecanoyl, iso-C17) -> Phosphatidylglycerol (15-methyl-hexadecanoyl, iso-C17) + hydrogenphosphate | cytosol | 3.1.3.27 | (EC960932_RS21010 or WP_000154043.1) or (EC960932_RS15680 or WP_001256542.1) | -
isoheptadecanoyl-CDPdiacylglycerol-serine O-phosphatidyltransferase | CDP-1,2-diisoheptadecanoylglycerol (15-methyl-hexadecanoyl, iso-C17) + L-serine -> CMP + proton + Phosphatidylserine (15-methyl-hexadecanoyl, iso-C17) | cytosol | 2.7.8.8 | EC960932_RS08535 | -
isoheptadecanoyl-phosphatidylserine decarboxylase | proton + Phosphatidylserine (15-methyl-hexadecanoyl, iso-C17) -> Carbon dioxide + Phosphatidylethanolamine (15-methyl-hexadecanoyl, iso-C17) | cytosol | 4.1.1.65 | EC960932_RS00595 | -
Glycerol-3-Phosphate Dehydrogenase (NAD) | Glycerol 3-phosphate + Nicotinamide adenine dinucleotide <-> Dihydroxyacetone phosphate + proton + Nicotinamide adenine dinucleotide - reduced | cytosol | 1.1.1.94 | EC960932_RS03565 or EC960932_RS03565 | -
Alkaline Phosphatase | Dihydroxyacetone phosphate + Water -> glycerone + hydrogenphosphate | cytosol | 3.1.3.1 | (WP_001301493.1 or EC960932_RS21195) or (WP_000114286.1 or WP_000985542.1) | -
Acyl-CoA:glycerone-phosphate O-acyltransferase | Acyl coenzyme A + Dihydroxyacetone phosphate <-> 1-acylglycerone 3-phosphate(2-) + Coenzyme A + proton | cytosol | - | EC960932_RS01445 or WP_001122786.1 | -
glycerol-3-phosphate dehydrogenase (NADP) | Glycerol 3-phosphate + Nicotinamide adenine dinucleotide phosphate -> Dihydroxyacetone phosphate + proton + Nicotinamide adenine dinucleotide phosphate - reduced | cytosol | 1.1.1.94 | EC960932_RS03565 or EC960932_RS03565 | -
glycerol-3-phosphate dehydrogenase (ubiquinone-8) | Glycerol 3-phosphate + Ubiquinone-8 -> Dihydroxyacetone phosphate + Ubiquinol-8 | cytosol | 1.1.99.5 | WP_000448121.1 | -
glycerol-3-phosphate dehydrogenase (menaquinone-8) | Glycerol 3-phosphate + Menaquinone 8 -> Dihydroxyacetone phosphate + Menaquinol 8 | cytosol | 1.1.99.5 | EC960932_RS04645 or ((EC960932_RS10140 or WP_001209872.1) and (EC960932_RS10145 or WP_000857257.1)) | -
glycerol-3-phosphate dehydrogenase (demethylmenaquinone-8) | 2-Demethylmenaquinone 8 + Glycerol 3-phosphate -> 2-Demethylmenaquinol 8 + Dihydroxyacetone phosphate | cytosol | 1.1.99.5 | EC960932_RS04645 or ((EC960932_RS10145 or WP_000857257.1) and (WP_001209872.1 or EC960932_RS10140)) | -
glycerol 3 phosphate dehydrogenase FAD irreversible | Flavin adenine dinucleotide oxidized + Glycerol 3-phosphate -> Dihydroxyacetone phosphate + Flavin adenine dinucleotide reduced | cytosol | - | (EC960932_RS10140 or WP_001209872.1) or EC960932_RS04645 or (EC960932_RS10145 or WP_000857257.1) or WP_000448121.1 | -
Glycerol:NADP+ Oxidoreductase | Glycerol + Nicotinamide adenine dinucleotide phosphate <-> D-Glyceraldehyde + proton + Nicotinamide adenine dinucleotide phosphate - reduced | cytosol | 1.1.1.72 | WP_001186359.1 | -
Phosphatidylserine syntase (n-C14:0) | CDP-1,2-ditetradecanoylglycerol + L-serine -> CMP + proton + phosphatidylserine (ditetradecanoyl, n-C14:0) | cytosol | 2.7.8.8 | EC960932_RS08535 | -
Phosphatidylserine decarboxylase (n-C14:0) | proton + phosphatidylserine (ditetradecanoyl, n-C14:0) -> Carbon dioxide + phosphatidylethanolamine (ditetradecanoyl, n-C14:0) | cytosol | 4.1.1.65 | EC960932_RS00595 | -
N-Acyl-L-amino-acid amidohydrolase | N-Acyl-L-amino acid + Water <-> R total + proton + L-2-Amino acid | cytosol | - | WP_001277793.1 | -
2-Lysophosphatidylcholine acylhydrolase | 2 Water + Phosphatidylcholine <-> R total 2 position + R total + sn-Glycero-3-phosphocholine + 2 proton | cytosol | - | WP_001509608.1 | -
L-2-Lysophosphatidylethanolamine aldehydohydrolase | 2-Acyl-sn-glycero-3-phosphoethanolamine + Water <-> R total + sn-Glycero-3-phosphoethanolamine | cytosol | - | WP_001509608.1 | -
Glycerophosphodiester phosphodiesterase (Glycerophosphoethanolamine) | sn-Glycero-3-phosphoethanolamine + Water -> Ethanolamine + Glycerol 3-phosphate + proton | cytosol | 3.1.4.46 | (WP_000779084.1 or WP_000073575.1 or EC960932_RS04525) or EC960932_RS10155 | -
Glycerophosphodiester Phosphodiesterase (Glycerophosphocholine) | sn-Glycero-3-phosphocholine + Water -> Choline + Glycerol 3-phosphate + proton | cytosol | 3.1.4.2, 3.1.4.46 | (WP_000779084.1 or EC960932_RS04525 or WP_000073575.1) or EC960932_RS10155 | -
Choline dehydrogenase (NADP) | Choline + Nicotinamide adenine dinucleotide phosphate <-> betaine aldehyde + proton + Nicotinamide adenine dinucleotide phosphate - reduced | cytosol | - | EC960932_RS14925 or EC960932_RS23995 or EC960932_RS03655 or EC960932_RS21465 or EC960932_RS16165 | -
6-carboxyhexanoate-CoA ligase | ATP + Coenzyme A + Pimelate -> AMP + Pimeloyl-CoA + Diphosphate | cytosol | 6.2.1.14 | - | -
diacylglycerol kinase (n-C12:0) | 1,2-Diacyl-sn-glycerol (didodecanoyl, n-C12:0) + ATP -> ADP + proton + 1,2-didodecanoyl-sn-glycerol 3-phosphate | cytosol | 2.7.1.107 | EC960932_RS17960 or WP_000024297.1 or EC960932_RS01255 or WP_000002907.1 | -
diacylglycerol kinase (n-C14:0) | 1,2-Diacyl-sn-glycerol (ditetradecanoyl, n-C14:0) + ATP -> ADP + proton + 1,2-ditetradecanoyl-sn-glycerol 3-phosphate | cytosol | 2.7.1.107 | WP_000002907.1 or EC960932_RS17960 or WP_000024297.1 or EC960932_RS01255 | -
diacylglycerol kinase (n-C14:1) | 1,2-Diacyl-sn-glycerol (ditetradec-7-enoyl, n-C14:1) + ATP -> ADP + proton + 1,2-ditetradec-7-enoyl-sn-glycerol 3-phosphate | cytosol | 2.7.1.107 | WP_000002907.1 or EC960932_RS17960 or WP_000024297.1 or EC960932_RS01255 | -
diacylglycerol kinase (n-C16:0) | 1,2-Diacyl-sn-glycerol (dihexadecanoyl, n-C16:0) + ATP -> ADP + proton + 1,2-dihexadecanoyl-sn-glycerol 3-phosphate | cytosol | 2.7.1.107 | WP_000002907.1 or EC960932_RS17960 or WP_000024297.1 or EC960932_RS01255 | -
diacylglycerol kinase (n-C16:1) | 1,2-Diacyl-sn-glycerol (dihexadec-9-enoyl, n-C16:1) + ATP -> ADP + proton + 1,2-dihexadec-9-enoyl-sn-glycerol 3-phosphate | cytosol | 2.7.1.107 | WP_000002907.1 or EC960932_RS01255 or WP_000024297.1 or EC960932_RS17960 | -
diacylglycerol kinase (n-C18:0) | 1,2-Diacyl-sn-glycerol (dioctadecanoyl, n-C18:0) + ATP -> ADP + proton + 1,2-dioctadecanoyl-sn-glycerol 3-phosphate | cytosol | 2.7.1.107 | EC960932_RS17960 or WP_000024297.1 or EC960932_RS01255 or WP_000002907.1 | -
diacylglycerol kinase (n-C18:1) | 1,2-Diacyl-sn-glycerol (dioctadec-11-enoyl, n-C18:1) + ATP -> ADP + proton + 1,2-dioctadec-11-enoyl-sn-glycerol 3-phosphate | cytosol | 2.7.1.107 | WP_000024297.1 or EC960932_RS01255 or EC960932_RS17960 or WP_000002907.1 | -
Ethanolamine-Phosphate Cytidylyltransferase | (2-Aminoethyl)phosphonate + CTP + proton -> CMP-2-aminoethylphosphonate + Diphosphate | cytosol | 2.7.7.14 | EC960932_RS20010 | -
2-Acyl-sn-glycero-3-phosphocholine acylhydrolase | 2-Acyl-Sn-Glycero-3-Phosphocholine + Water -> R total + sn-Glycero-3-phosphocholine + proton | cytosol | - | WP_001509608.1 | -
Phosphatidylcholine:Sterol O-Acyltransferase | cholesterol + Phosphatidylcholine -> lysophosphatidylcholine + cholesterol ester | cytosol | 2.3.1.43 | EC960932_RS19220 or WP_000118815.1 | -
Lysophospholipase | Water + lysophosphatidylcholine -> R total + sn-Glycero-3-phosphocholine + proton | cytosol | - | WP_001509608.1 | -
Lysolecithin 2,3-acylmutase | 2-Acyl-Sn-Glycero-3-Phosphocholine <-> lysophosphatidylcholine | cytosol | - | WP_000071140.1 or EC960932_RS05695 | -
anteisoheptadecanoyl-Diacylglycerol kinase | 1,2-Dianteisoheptadecanoyl-sn-glycerol + ATP -> ADP + proton + 1,2-dianteisoheptadecanoyl-sn-glycerol 3-phosphate (14-methyl-hexadecanoyl, anteiso-C17) | cytosol | 2.7.1.107 | WP_000002907.1 or EC960932_RS01255 or WP_000024297.1 or EC960932_RS17960 | -
anteisopentadecanoyl-Diacylglycerol kinase | 1,2-Dianteisopentadecanoyl-sn-glycerol + ATP -> ADP + proton + 1,2-dianteisopentadecanoyl-sn-glycerol 3-phosphate (12-methyl-tetradecanoyl, anteiso-C15) | cytosol | 2.7.1.107 | WP_000002907.1 or EC960932_RS17960 or EC960932_RS01255 or WP_000024297.1 | -
isoheptadecanoyl-Diacylglycerol kinase | 1,2-Diisoheptadecanoyl-sn-glycerol + ATP -> ADP + proton + 1,2-diisoheptadecanoyl-sn-glycerol 3-phosphate (15-methyl-hexadecanoyl, iso-C17) | cytosol | 2.7.1.107 | EC960932_RS17960 or WP_000024297.1 or EC960932_RS01255 or WP_000002907.1 | -
isohexadecanoyl-Diacylglycerol kinase | 1,2-Diisohexadecanoyl-sn-glycerol + ATP -> ADP + proton + 1,2-diisohexadecanoyl-sn-glycerol 3-phosphate (14-methyl-pentadecanoyl, iso-C16) | cytosol | 2.7.1.107 | WP_000002907.1 or WP_000024297.1 or EC960932_RS01255 or EC960932_RS17960 | -
isopentadecanoyl-Diacylglycerol kinase | 1,2-Diisopentadecanoyl-sn-glycerol + ATP -> ADP + proton + 1,2-diisopentadecanoyl-sn-glycerol 3-phosphate (13-methyl-tetradecanoyl, iso-C15) | cytosol | 2.7.1.107 | WP_000002907.1 or WP_000024297.1 or EC960932_RS01255 or EC960932_RS17960 | -
isotetradecanoyl-Diacylglycerol kinase | 1,2-Diisotetradecanoyl-sn-glycerol + ATP -> ADP + proton + 1,2-diisotetradecanoyl-sn-glycerol 3-phosphate (12-methyl-tridecanoyl, iso-C14) | cytosol | 2.7.1.107 | WP_000002907.1 or EC960932_RS17960 or WP_000024297.1 or EC960932_RS01255 | -
Lysophospholipase L1 (2-acylglycerophosphoethanolamine, n-C12:0) | 1-Acyl-sn-glycero-3-phosphoethanolamine (n-C12:0) + Water -> laurate + sn-Glycero-3-phosphoethanolamine + proton | cytosol | 3.1.1.5 | WP_000487652.1 or EC960932_RS02345 | -
Lysophospholipase L1 (2-acylglycerophosphoethanolamine, n-C14:0) | 1-Acyl-sn-glycero-3-phosphoethanolamine (n-C14:0) + Water -> sn-Glycero-3-phosphoethanolamine + proton + tetradecanoate (n-C14:0) | cytosol | 3.1.1.5 | WP_000487652.1 or EC960932_RS02345 | -
Lysophospholipase L1 (2-acylglycerophosphoethanolamine, n-C14:1) | 1-Acyl-sn-glycero-3-phosphoethanolamine (n-C14:1) + Water -> sn-Glycero-3-phosphoethanolamine + proton + tetradecenoate (n-C14:1) | cytosol | 3.1.1.5 | EC960932_RS02345 or WP_000487652.1 | -
Lysophospholipase L1 (2-acylglycerophosphoethanolamine, n-C16:0) | 1-Acyl-sn-glycero-3-phosphoethanolamine (n-C16:0) + Water -> sn-Glycero-3-phosphoethanolamine + proton + Hexadecanoate (n-C16:0) | cytosol | 3.1.1.5 | WP_000487652.1 or EC960932_RS02345 | -
Lysophospholipase L1 (2-acylglycerophosphoethanolamine, n-C16:1) | 1-Acyl-sn-glycero-3-phosphoethanolamine (n-C16:1) + Water -> sn-Glycero-3-phosphoethanolamine + proton + Hexadecenoate (n-C16:1) | cytosol | 3.1.1.5 | EC960932_RS02345 or WP_000487652.1 | -
Lysophospholipase L1 (2-acylglycerophosphoethanolamine, n-C18:0) | 1-Acyl-sn-glycero-3-phosphoethanolamine (n-C18:0) + Water -> sn-Glycero-3-phosphoethanolamine + proton + octadecanoate (n-C18:0) | cytosol | 3.1.1.5 | WP_000487652.1 or EC960932_RS02345 | -
Lysophospholipase L1 (2-acylglycerophosphoethanolamine, n-C18:1) | 1-Acyl-sn-glycero-3-phosphoethanolamine (n-C18:1) + Water -> sn-Glycero-3-phosphoethanolamine + proton + octadecenoate (n-C18:1) | cytosol | 3.1.1.5 | EC960932_RS02345 or WP_000487652.1 | -
Lysophospholipase L1 (2-acylglycerophosphoglycerol, n-C12:0) | 1-Acyl-sn-glycero-3-phosphoglycerol (n-C12:0) + Water -> laurate + Glycerophosphoglycerol + proton | cytosol | 3.1.1.5 | WP_000487652.1 or EC960932_RS02345 | -
Glycerophosphodiester phosphodiesterase (Glycerophosphoglycerol) | Glycerophosphoglycerol + Water -> Glycerol 3-phosphate + Glycerol + proton | cytosol | 3.1.4.46 | (WP_000073575.1 or EC960932_RS04525 or WP_000779084.1) or EC960932_RS10155 | -
Lysophospholipase L1 (2-acylglycerophosphoglycerol, n-C14:0) | 1-Acyl-sn-glycero-3-phosphoglycerol (n-C14:0) + Water -> Glycerophosphoglycerol + proton + tetradecanoate (n-C14:0) | cytosol | 3.1.1.5 | WP_000487652.1 or EC960932_RS02345 | -
Lysophospholipase L1 (2-acylglycerophosphoglycerol, n-C14:1) | 1-Acyl-sn-glycero-3-phosphoglycerol (n-C14:1) + Water -> Glycerophosphoglycerol + proton + tetradecenoate (n-C14:1) | cytosol | 3.1.1.5 | EC960932_RS02345 or WP_000487652.1 | -
Lysophospholipase L1 (2-acylglycerophosphoglycerol, n-C16:0) | 1-Acyl-sn-glycero-3-phosphoglycerol (n-C16:0) + Water -> Glycerophosphoglycerol + proton + Hexadecanoate (n-C16:0) | cytosol | 3.1.1.5 | WP_000487652.1 or EC960932_RS02345 | -
Lysophospholipase L1 (2-acylglycerophosphoglycerol, n-C16:1) | 1-Acyl-sn-glycero-3-phosphoglycerol (n-C16:1) + Water -> Glycerophosphoglycerol + proton + Hexadecenoate (n-C16:1) | cytosol | 3.1.1.5 | EC960932_RS02345 or WP_000487652.1 | -
Lysophospholipase L1 (2-acylglycerophosphoglycerol, n-C18:0) | 1-Acyl-sn-glycero-3-phosphoglycerol (n-C18:0) + Water -> Glycerophosphoglycerol + proton + octadecanoate (n-C18:0) | cytosol | 3.1.1.5 | WP_000487652.1 or EC960932_RS02345 | -
Lysophospholipase L1 (2-acylglycerophosphoglycerol, n-C18:1) | 1-Acyl-sn-glycero-3-phosphoglycerol (n-C18:1) + Water -> Glycerophosphoglycerol + proton + octadecenoate (n-C18:1) | cytosol | 3.1.1.5 | EC960932_RS02345 or WP_000487652.1 | -
Lysophospholipase L2 (2-acylglycerophosphotidate, n-C12:0) | 2-dodecanoyl-sn-glycerol 3-phosphate + Water -> laurate + Glycerol 3-phosphate + 2 proton | cytosol | 3.1.1.5 | WP_000487652.1 or EC960932_RS02345 | -
Lysophospholipase L2 (2-acylglycerophosphotidate, n-C14:0) | 2-tetradecanoyl-sn-glycerol 3-phosphate + Water -> Glycerol 3-phosphate + 2 proton + tetradecanoate (n-C14:0) | cytosol | 3.1.1.5 | WP_000487652.1 or EC960932_RS02345 | -
Lysophospholipase L2 (2-acylglycerophosphotidate, n-C14:1) | 2-tetradec-7-enoyl-sn-glycerol 3-phosphate + Water -> Glycerol 3-phosphate + 2 proton + tetradecenoate (n-C14:1) | cytosol | 3.1.1.5 | WP_000487652.1 or EC960932_RS02345 | -
Lysophospholipase L2 (2-acylglycerophosphotidate, n-C16:0) | 2-hexadecanoyl-sn-glycerol 3-phosphate + Water -> Glycerol 3-phosphate + 2 proton + Hexadecanoate (n-C16:0) | cytosol | 3.1.1.5 | WP_000487652.1 or EC960932_RS02345 | -
Lysophospholipase L2 (2-acylglycerophosphotidate, n-C16:1) | 2-hexadec-9-enoyl-sn-glycerol 3-phosphate + Water -> Glycerol 3-phosphate + 2 proton + Hexadecenoate (n-C16:1) | cytosol | 3.1.1.5 | EC960932_RS02345 or WP_000487652.1 | -
Lysophospholipase L2 (2-acylglycerophosphotidate, n-C18:0) | 2-octadecanoyl-sn-glycerol 3-phosphate + Water -> Glycerol 3-phosphate + 2 proton + octadecanoate (n-C18:0) | cytosol | 3.1.1.5 | WP_000487652.1 or EC960932_RS02345 | -
Lysophospholipase L2 (2-acylglycerophosphotidate, n-C18:1) | 2-octadec-11-enoyl-sn-glycerol 3-phosphate + Water -> Glycerol 3-phosphate + 2 proton + octadecenoate (n-C18:1) | cytosol | 3.1.1.5 | WP_000487652.1 or EC960932_RS02345 | -
Lysophospholipase L2 (2-acylglycerophosphoethanolamine, n-C12:0) | 2-Acyl-sn-glycero-3-phosphoethanolamine (n-C12:0) + Water -> laurate + sn-Glycero-3-phosphoethanolamine + proton | cytosol | 3.1.1.5 | WP_000487652.1 or EC960932_RS02345 | -
Lysophospholipase L2 (2-acylglycerophosphoethanolamine, n-C14:0) | 2-Acyl-sn-glycero-3-phosphoethanolamine (n-C14:0) + Water -> sn-Glycero-3-phosphoethanolamine + proton + tetradecanoate (n-C14:0) | cytosol | 3.1.1.5 | WP_000487652.1 or EC960932_RS02345 | -
Lysophospholipase L2 (2-acylglycerophosphoethanolamine, n-C14:1) | 2-Acyl-sn-glycero-3-phosphoethanolamine (n-C14:1) + Water -> sn-Glycero-3-phosphoethanolamine + proton + tetradecenoate (n-C14:1) | cytosol | 3.1.1.5 | EC960932_RS02345 or WP_000487652.1 | -
Lysophospholipase L2 (2-acylglycerophosphoethanolamine, n-C16:0) | 2-Acyl-sn-glycero-3-phosphoethanolamine (n-C16:0) + Water -> sn-Glycero-3-phosphoethanolamine + proton + Hexadecanoate (n-C16:0) | cytosol | 3.1.1.5 | WP_000487652.1 or EC960932_RS02345 | -
Lysophospholipase L2 (2-acylglycerophosphoethanolamine, n-C16:1) | 2-Acyl-sn-glycero-3-phosphoethanolamine (n-C16:1) + Water -> sn-Glycero-3-phosphoethanolamine + proton + Hexadecenoate (n-C16:1) | cytosol | 3.1.1.5 | EC960932_RS02345 or WP_000487652.1 | -
Lysophospholipase L2 (2-acylglycerophosphoethanolamine, n-C18:0) | 2-Acyl-sn-glycero-3-phosphoethanolamine (n-C18:0) + Water -> sn-Glycero-3-phosphoethanolamine + proton + octadecanoate (n-C18:0) | cytosol | 3.1.1.5 | EC960932_RS02345 or WP_000487652.1 | -
Lysophospholipase L2 (2-acylglycerophosphoethanolamine, n-C18:1) | 2-Acyl-sn-glycero-3-phosphoethanolamine (n-C18:1) + Water -> sn-Glycero-3-phosphoethanolamine + proton + octadecenoate (n-C18:1) | cytosol | 3.1.1.5 | WP_000487652.1 or EC960932_RS02345 | -
Lysophospholipase L2 (2-acylglycerophosphoglycerol, n-C12:0) | 2-Acyl-sn-glycero-3-phosphoglycerol (n-C12:0) + Water -> laurate + Glycerophosphoglycerol + proton | cytosol | 3.1.1.5 | EC960932_RS02345 or WP_000487652.1 | -
Lysophospholipase L2 (2-acylglycerophosphoglycerol, n-C14:0) | 2-Acyl-sn-glycero-3-phosphoglycerol (n-C14:0) + Water -> Glycerophosphoglycerol + proton + tetradecanoate (n-C14:0) | cytosol | 3.1.1.5 | WP_000487652.1 or EC960932_RS02345 | -
Lysophospholipase L2 (2-acylglycerophosphoglycerol, n-C14:1) | 2-Acyl-sn-glycero-3-phosphoglycerol (n-C14:1) + Water -> Glycerophosphoglycerol + proton + tetradecenoate (n-C14:1) | cytosol | 3.1.1.5 | WP_000487652.1 or EC960932_RS02345 | -
Lysophospholipase L2 (2-acylglycerophosphoglycerol, n-C16:0) | 2-Acyl-sn-glycero-3-phosphoglycerol (n-C16:0) + Water -> Glycerophosphoglycerol + proton + Hexadecanoate (n-C16:0) | cytosol | 3.1.1.5 | WP_000487652.1 or EC960932_RS02345 | -
Lysophospholipase L2 (2-acylglycerophosphoglycerol, n-C16:1) | 2-Acyl-sn-glycero-3-phosphoglycerol (n-C16:1) + Water -> Glycerophosphoglycerol + proton + Hexadecenoate (n-C16:1) | cytosol | 3.1.1.5 | WP_000487652.1 or EC960932_RS02345 | -
Lysophospholipase L2 (2-acylglycerophosphoglycerol, n-C18:0) | 2-Acyl-sn-glycero-3-phosphoglycerol (n-C18:0) + Water -> Glycerophosphoglycerol + proton + octadecanoate (n-C18:0) | cytosol | 3.1.1.5 | EC960932_RS02345 or WP_000487652.1 | -
Lysophospholipase L2 (2-acylglycerophosphoglycerol, n-C18:1) | 2-Acyl-sn-glycero-3-phosphoglycerol (n-C18:1) + Water -> Glycerophosphoglycerol + proton + octadecenoate (n-C18:1) | cytosol | 3.1.1.5 | WP_000487652.1 or EC960932_RS02345 | -
Serine-phosphoethanolamine ethanolaminephosphohydrolase | Water + Serine phosphoethanolamine <-> O-phosphonatoethanaminium(1-) + proton + L-serine | cytosol | - | EC960932_RS06375 | -
Phosphoethanolamine Cytidyltransferase | CTP + O-phosphonatoethanaminium(1-) + proton -> CDP-ethanolamine(1-) + Diphosphate | cytosol | 2.7.7.14 | EC960932_RS20010 | -
Alkyl Acylglycerol Phosphoethanolamine Transferase | 1-alkyl 2-acylglycerol + CDP-ethanolamine(1-) + proton -> 1-alkyl 2-acylglycerol 3-phosphoethanolamine + CMP + Water | cytosol | - | WP_000964134.1 or EC960932_RS22995 | -
S-Adenosyl-L-Methionine:Ethanolamine-Phosphate N-Methyltransferase | S-Adenosyl-L-methionine + O-phosphonatoethanaminium(1-) <-> N-methylethanolaminium phosphate(1-) + S-Adenosyl-L-homocysteine + proton | cytosol | 2.1.1.103 | WP_000139115.1 | -
CTP:N-methylethanolamine-phosphate cytidylyltransferase | N-methylethanolaminium phosphate(1-) + CTP + proton <-> CDP-N-methylethanolamine + Diphosphate | cytosol | - | EC960932_RS07840 or WP_000246158.1 | -